Pathway: Viral life cycle - HIV-1 - Enterococcus faecium ATCC 8459 = NRRL B-2354
KEGG pathway efm03250
Organism: Enterococcus faecium ATCC 8459 = NRRL B-2354 (Prokaryotes > Bacteria > Bacilli > Enterococcus)
The steps and any description are KEGG's general ones. This genome's genes are matched to them by orthology.
Class: Genetic Information Processing > Information processing in viruses

Genes:
* M7W_1805: Peptidyl-prolyl cis-trans isomerase [K03767; EC 5.2.1.8]
